Exchange and demand reactions in Escherichia coli
Subsystem of Escherichia_coli_iCH360_primary_catalysis_only (marco-corrao/iCH360_paper), a genome-scale metabolic model of Escherichia coli. It holds 23 reactions.

Boundary reactions, extracellular space, both ways: Phosphate; CO2; H+; D-Glucose; H2O; Sulfate; Ammonium; O2.

Boundary reactions, extracellular space, leaves the system: D-Gluconate; L-Glutamine; Acetate; 2-Oxoglutarate; Succinate; D-Ribose; Fumarate; L-Glutamate; D-Fructose; D-Xylose; Formate; Acetaldehyde; D-Lactate; (R)-Glycerate; Ethanol.